Fatty Acid Metabolism in Staphylococcus lentus F1142
Subsystem of EMBL GEMs Staphylococcus lentus F1142, a genome-scale metabolic model of Staphylococcus lentus F1142. It holds 4 reactions.
The model file names no subsystems; reactions are grouped by the subsystem or pathway that their identifiers have in BiGG, VMH, KEGG or MetaCyc, so a group may be only a fragment of its pathway.

reaction | equation | compartment | EC | gene rule | PMID
FAO1: Fatty acid oxidation (tetradecanoate) | ATP + 7 Coenzyme A + 6 Flavin adenine dinucleotide oxidized + 6 H2O + 6 Nicotinamide adenine dinucleotide + Tetradecanoate (n-C14:0) → 7 Acetyl-CoA + AMP + 6 Flavin adenine dinucleotide reduced + 6 H+ + 6 Nicotinamide adenine dinucleotide - reduced + Diphosphate | cytosol | - | - | -
FAO10 | ATP + 9 Coenzyme A + 7 Flavin adenine dinucleotide oxidized + 8 H2O + 8 Nicotinamide adenine dinucleotide + Octadecenoate (n-C18:1) → 9 Acetyl-CoA + AMP + 7 Flavin adenine dinucleotide reduced + 8 H+ + 8 Nicotinamide adenine dinucleotide - reduced + Diphosphate | cytosol | - | - | -
FAO11 | ATP + 8 Coenzyme A + 6 Flavin adenine dinucleotide oxidized + 7 H2O + Hexadecenoate (n-C16:1) + 7 Nicotinamide adenine dinucleotide → 8 Acetyl-CoA + AMP + 6 Flavin adenine dinucleotide reduced + 7 H+ + 7 Nicotinamide adenine dinucleotide - reduced + Diphosphate | cytosol | - | - | -
FAO3: Fatty acid oxidation (octadecanoate) | ATP + 9 Coenzyme A + 8 Flavin adenine dinucleotide oxidized + 8 H2O + 8 Nicotinamide adenine dinucleotide + Octadecanoate (n-C18:0) → 9 Acetyl-CoA + AMP + 8 Flavin adenine dinucleotide reduced + 8 H+ + 8 Nicotinamide adenine dinucleotide - reduced + Diphosphate | cytosol | - | - | -